Organism: Saccharomyces cerevisiae
Category: Metabolic

## Reactions
1. Hydrogen Ion + Glycerone phosphate + NADPH => NADP + Glycerol 3-phosphate
2. (2E)-Hexadecenoyl-CoA + Glycerol 3-phosphate => Coenzyme A + 1-palmitoylglycerol 3-phosphate; enzyme: Glycerol-3-phosphate O-acyltransferase (GPT2, SCT1)
3. Palmityl-CoA + 1-palmitoylglycerol 3-phosphate => Coenzyme A + PA(10:0/10:0); enzyme: oleoyl-CoA: lysophosphatidate acyltransferase (LOA1, ALE1, TGL4, SLC1, TGL5)
4. Transport: PA(10:0/10:0) [Mitochondrial Outer Membrane] => PA(10:0/10:0) [Inner Membrane]; transporter: Ups1/Mdm35p heterodimer (UPS1, MDM35)
5. Transport: PA(10:0/10:0) [Endoplasmic Reticulum] => PA(10:0/10:0) [Mitochondrial Outer Membrane]; transporter: ERMES COMPLEX (MMM1, MDM12, MDM10, MDM34)
6. Cytidine triphosphate + Hydrogen Ion + PA(10:0/10:0) => CDP-DG(10:0/10:0) + Pyrophosphate; enzyme: Phosphatidate cytidylyltransferase (CDS1, TAM41); EC 2.7.7.41
7. CDP-DG(10:0/10:0) + Glycerol 3-phosphate => Cytidine monophosphate + PGP(10:0/10:0) + Hydrogen Ion; enzyme: CDP-diacylglycerol--glycerol-3-phosphate 3-phosphatidyltransferase (PGS1); EC 2.7.8.5
8. PGP(10:0/10:0) + Water => PG(10:0/10:0) + Phosphate; enzyme: Phosphatidylglycerophosphatase GEP4, mitochondrial (GEP4); EC 3.1.3.27
9. PG(10:0/10:0) + CDP-DG(16:0/30:0) => Cytidine monophosphate + Hydrogen Ion + CL(10:0/10:0/16:0/30:0); enzyme: Cardiolipin synthase (CMP-forming) (CRD1); EC 2.7.8.41
10. CL(10:0/10:0/16:0/30:0) => CL(10:0/10:0/16:0/30:0) (the change is not specified)
11. CL(10:0/10:0/16:0/30:0) => 1-MLCL(0:0/10:0/16:0/30:0); enzyme: lipase Cldp1 (CENPK1137D_3078)
12. 1-MLCL(0:0/10:0/16:0/30:0) => 2-MLCL(10:0/16:0/30:0/0:0)
13. 2-MLCL(10:0/16:0/30:0/0:0) => 2-MLCL(10:0/16:0/30:0/0:0) (the change is not specified)
14. 2-MLCL(10:0/16:0/30:0/0:0) => CL(10:0/10:0/16:0/30:0); enzyme: transacylase Taz1p (CENPK1137D_1833)

## Proteins
Glycerol-3-phosphate O-acyltransferase 2 (GPT2, P36148); Glycerol-3-phosphate O-acyltransferase 1 (SCT1, P32784); acyl-CoA:lyso-phospholipid acyltransferase (ALE1, Q08548); Probable 1-acyl-sn-glycerol-3-phosphate acyltransferase (SLC1, P33333); Lipase 4 (TGL4, P36165); Lysophosphatidic acid:oleoyl-CoA acyltransferase 1 (LOA1, Q06508); Lipase 5 (TGL5, Q12043); CDP-diacylglycerol--glycerol-3-phosphate 3-phosphatidyltransferase (PGS1, P25578); Phosphatidate cytidylyltransferase, mitochondrial (TAM41, P53230); Phosphatidylglycerophosphatase GEP4, mitochondrial (GEP4, P38812); Protein UPS1, mitochondrial (UPS1, Q05776); Mitochondrial distribution and morphology protein 34 (MDM34, P53083); Phosphatidate cytidylyltransferase (CDS1, P38221); Mitochondrial distribution and morphology protein 35 (MDM35, O60200); Maintenance of mitochondrial morphology protein 1 (MMM1, P41800); Mitochondrial distribution and morphology protein 10 (MDM10, P18409); Mitochondrial distribution and morphology protein 12 (MDM12, Q92328); Cardiolipin synthase (CMP-forming) (CRD1, Q07560); lipase Cldp1 (CENPK1137D_3078, N1P9W4); transacylase Taz1p (CENPK1137D_1833, N1NWI7)

## Metabolites
(2E)-Hexadecenoyl-CoA; 1-MLCL(0:0/10:0/16:0/30:0); 1-palmitoylglycerol 3-phosphate; 2-MLCL(10:0/16:0/30:0/0:0); CDP-DG(10:0/10:0); CDP-DG(16:0/30:0); CL(10:0/10:0/16:0/30:0); Coenzyme A; Cytidine monophosphate; Cytidine triphosphate; Glycerol 3-phosphate; Glycerone phosphate; Hydrogen Ion; NADP; NADPH; PA(10:0/10:0); PG(10:0/10:0); PGP(10:0/10:0); Palmityl-CoA; Phosphate; Pyrophosphate; Water

## Description
The biosynthesis of cardiolipin (CL) begins in the endoplasmic reticulum. Glycerone phosphate interacts with an NADPH resulting in the release of NADP and glycerol 3-phosphate. Glycerol 3-phosphate reacts with glycerol-3-phosphate O-acyltransferase resulting in the release of 1-acyl-sn-glycerol 3-phosphate (lysophosphatidic acid or LysoPA). The resulting compound reacts with an acyl-CoA via lysophosphatidate acyltransferase, resulting in the release of a phosphatidic acid (PA or 1,2-diacyl-sn-glycerol 3-phosphate). Phosphatidic acid is transported to the mitochondrial outer membrane. Once in, it gets transported into the mitochondrial inner membrane. The phosphatidic acid reacts with cytidine triphosphate through a phosphatidate cytidyltransferase resulting in the release of a CDP-diacylglycerol (CDP-DG). The resulting compound reacts with a glycerol 3-phosphate through a CDP-diacylglycerol-glycerol-3-phosphate 3-phosphatidyltransferase resulting in the release of cytidine monophosphate and phosphatidylglycerophosphate (PGP). PGP reacts with phosphatidylglycerophosphatase GEP4 resulting in the release of phosphatidylglycerol (PG). PG reacts with a CDP-DG through a cardiolipin synthase resulting in the release of CL and cytidine monophosphate. Cardiolipin remodelling begins with the removal of an acyl chain to form 1-monolysocardiolipin (1-MLCL) via the lipase Cld1p. This is followed by the enzyme Taz1p transferring an acyl chain from a phospholipid (e.g. phosphatidylcholine) to reform cardiolipin.

Pathway: Cardiolipin Biosynthesis CL(10:0/10:0/16:0/30:0) (SMP0002762, PW003560)